ARGININE AND PROLINE METABOLISM in an organism or community that the file does not name
Subsystem of iCHOv1 (SBRG/bigg_models_data), a genome-scale metabolic model of an organism or community that the file does not name. It holds 46 reactions and 41 genes.

1. adenosylmethionine decarboxylase, EC 4.1.1.50
   H+ + S-Adenosyl-L-methionine => CO2 + S-Adenosylmethioninamine  (cytosol)
   Genes: 100774596

2. arginine decarboxylase (m), EC 4.1.1.19
   H+ + L-argininium(1+) => CO2 + agmatinium(2+)  (mitochondrion)

3. agmatinase (m), EC 3.5.3.11
   H2O + agmatinium(2+) => Urea + 1,4-butanediammonium  (mitochondrion)
   Genes: 100752066

4. D-arginine oxidase, perixosomal, EC 1.4.3.3
   H2O + O2 + D-argininium(1+) => Hydrogen peroxide + 5-guanidino-2-oxopentanoic acid + Ammonium  (peroxisome)
   Genes: 100689280

5. D-ornithine oxidase, perixosomal, EC 1.4.3.3
   H2O + O2 + D-ornithinium(1+) => Hydrogen peroxide + Ammonium + 5-amino-2-oxopentanoic acid  (peroxisome)
   Genes: 100689280

6. D-proline oxidase, perixosomal, EC 1.4.3.3
   O2 + D-proline => H+ + Hydrogen peroxide + 1-pyrroline-2-carboxylate  (peroxisome)
   Genes: 100689280

7. L-glutamate 5-semialdehyde dehydratase, reversible
   L-Glutamate 5-semialdehyde <=> H+ + 1-Pyrroline-5-carboxylate + H2O  (cytosol)
   Genes: none (spontaneous)

8. pyrroline-5-carboxylate reductase, EC 1.5.1.2
   2 H+ + 1-Pyrroline-5-carboxylate + NADPH(-4) => L-proline + NADP(-3)  (cytosol)
   Genes: 100758600

9. trans-4-Hydroxy-L-proline:NADP+ 5-oxidoreductase Arginine and proline metabolism EC:1.5.1.2
   NADP(-3) + trans-4-hydroxy-L-proline <=> 2 H+ + NADPH(-4) + (3R,5S)-1-pyrroline-3-hydroxy-5-carboxylate  (cytosol)

10. trans-4-Hydroxy-L-proline:NAD+ 5-oxidoreductase Arginine and proline metabolism EC:1.5.1.2
   NAD(1-) + trans-4-hydroxy-L-proline <=> 2 H+ + NADH(2-) + (3R,5S)-1-pyrroline-3-hydroxy-5-carboxylate  (cytosol)

11. Nitric Oxide Synthase (intermediate forming), EC 1.14.13.39
   O2 + H+ + NADPH(-4) + L-argininium(1+) => NADP(-3) + H2O + N-(omega)-Hydroxyarginine  (cytosol)
   Genes: (100758127) or (100760062) or (100769961)

12. Nitric Oxide Synthase (NO forming), EC 1.14.13.39
   2 O2 + NADPH(-4) + 2 N-(omega)-Hydroxyarginine => H+ + NADP(-3) + 2 H2O + 2 L-citrulline + 2 Nitric oxide  (cytosol)
   Genes: (100769961) or (100758127) or (100760062)

13. L-ProlineNAD+ 5-oxidoreductase, EC 1.5.1.2, 1.5.99.8
   L-proline + NAD(1-) => 2 H+ + 1-Pyrroline-5-carboxylate + NADH(2-)  (cytosol)
   Genes: 100773901

14. Proline dehydrogenase, EC 1.5.-.-, 1.5.99.8
   L-proline + FAD => H+ + 1-Pyrroline-5-carboxylate + FADH2  (cytosol)

15. L-glutamate 5-semialdehyde dehydratase, reversible, mitochondrial
   L-Glutamate 5-semialdehyde <=> H+ + H2O + 1-Pyrroline-5-carboxylate  (mitochondrion)
   Genes: none (spontaneous)

16. pyrroline-5-carboxylate reductase (m), EC 1.5.1.2
   2 H+ + NADPH(-4) + 1-Pyrroline-5-carboxylate => NADP(-3) + L-proline  (mitochondrion)
   Genes: 100767919

17. trans-4-Hydroxy-L-proline:NAD+ 5-oxidoreductase Arginine and proline metabolism EC:1.5.1.2, EC 1.5.1.12
   NADP(-3) + trans-4-hydroxy-L-proline <=> 2 H+ + NADPH(-4) + (3R,5S)-1-pyrroline-3-hydroxy-5-carboxylate  (mitochondrion)
   Genes: (100767919) or (100751666)

18. trans-4-Hydroxy-L-proline:NAD+ 5-oxidoreductase Arginine and proline metabolism EC:1.5.1.2, EC 1.5.1.12
   NAD(1-) + trans-4-hydroxy-L-proline <=> 2 H+ + NADH(2-) + (3R,5S)-1-pyrroline-3-hydroxy-5-carboxylate  (mitochondrion)
   Genes: (100767919) or (100751666)

19. L-1-Pyrroline-3-hydroxy-5-carboxylate spontaneous conversion to L-4-Hydroxyglutamate semialdehyde, mitochondrial
   H+ + H2O + (3R,5S)-1-pyrroline-3-hydroxy-5-carboxylate <=> L-4-hydroxyglutamic semialdehyde  (mitochondrion)
   Genes: none (spontaneous)

20. L-4-hydroxyglutamate semialdehyde dehydrogenase, mitochondrial, EC 1.2.1, 1.2.1.88
   H2O + NAD(1-) + L-4-hydroxyglutamic semialdehyde <=> 2 H+ + NADH(2-) + erythro-4-hydroxy-L-glutamate(1-)  (mitochondrion)
   Genes: 100764994

21. L-erythro-4-Hydroxyglutamate:2-oxoglutarate aminotransferase 2, mitochondrial
   Oxaloacetate + erythro-4-hydroxy-L-glutamate(1-) => 4-hydroxy-2-oxoglutarate(2-) + L-aspartate(1-)  (mitochondrion)
   Genes: 100762838

22. 2-dehydro-3-deoxy-phosphogluconate aldolase, mitochondrial, EC 4.1.3.16, 4.1.3.42
   4-hydroxy-2-oxoglutarate(2-) <=> Glyoxylate; oxoethanoate + pyruvate  (mitochondrion)
   Genes: 100759109

23. L-erythro-4-Hydroxyglutamate:2-oxoglutarate aminotransferase, mitochondrial, EC 2.6.1.23
   2-Oxoglutarate + erythro-4-hydroxy-L-glutamate(1-) => L-glutamate(1-) + 4-hydroxy-2-oxoglutarate(2-)  (mitochondrion)
   Genes: 100762838

24. L-1-Pyrroline-3-hydroxy-5-carboxylate:NADP+ oxidoreductase Arginine and proline metabolism EC:1.5.1.12, EC 1.2.1.88
   2 H2O + NADP(-3) + (3R,5S)-1-pyrroline-3-hydroxy-5-carboxylate <=> H+ + NADPH(-4) + erythro-4-hydroxy-L-glutamate(1-)  (mitochondrion)

25. pyrroline-5-carboxylate reductase (m), EC 1.5.1.2, 1.5.99.8
   2 H+ + NADH(2-) + 1-Pyrroline-5-carboxylate => NAD(1-) + L-proline  (mitochondrion)
   Genes: 100767919

26. N4-Acetylaminobutanal:NAD+ oxidoreductase (m), EC 1.2.1.3
   H2O + NAD(1-) + 4-acetamidobutanal => 2 H+ + NADH(2-) + 4-acetamidobutanoate  (mitochondrion)
   Genes: (100765516) or (100764994) or (100772225)

27. proline oxidase (NAD), mitochondrial, EC 1.5.1.2, 1.5.99.8
   NAD(1-) + L-proline => 2 H+ + NADH(2-) + 1-Pyrroline-5-carboxylate  (mitochondrion)
   Genes: (100750856) or (100773901)

28. L-1-pyrroline-3-hydroxy-5-carboxylate dehydrogenase, EC 1.2.1.88, 1.5.1, 1.5.1.12
   2 H2O + NAD(1-) + (3R,5S)-1-pyrroline-3-hydroxy-5-carboxylate => H+ + NADH(2-) + erythro-4-hydroxy-L-glutamate(1-)  (mitochondrion)
   Genes: 100764994

29. Proline dehydrogenase (m), EC 1.5.-.-, 1.5.99.8
   FAD + L-proline => H+ + FADH2 + 1-Pyrroline-5-carboxylate  (mitochondrion)
   Genes: (100750856) or (100773901)

30. 5'-methylthioadenosine phosphorylase, EC 2.4.2.28
   phosphate + 5-Methylthioadenosine => adenine + 5-S-Methylthio-5-deoxy-D-ribose 1-phosphate  (cytosol)
   Genes: 100761485

31. 5-methylthioribose-1-phosphate isomerase, EC 5.3.1.23
   5-S-Methylthio-5-deoxy-D-ribose 1-phosphate <=> 5-Methylthio-5-deoxy-D-ribulose 1-phosphate  (cytosol)
   Genes: 100765916

32. 5-Methylthio-5-deoxy-D-ribulose 1-phosphate dehydratase, EC 4.2.1.109
   5-Methylthio-5-deoxy-D-ribulose 1-phosphate => H2O + 2,3-diketo-5-methylthio-1-phosphopentane  (cytosol)
   Genes: 100774834

33. ARS cho
   H2O + 2,3-diketo-5-methylthio-1-phosphopentane => phosphate + 1,2-dihydroxy-5-(methylthio)pent-1-en-3-one  (cytosol)
   Genes: 100767312

34. ARD1 cho
   O2 + 1,2-dihydroxy-5-(methylthio)pent-1-en-3-one => 2 H+ + Formate + 2-keto-4-methylthiobutyrate  (cytosol)
   Genes: 100765075

35. 2-keto-4-methylthiobutyrate transamination, EC 2.6.1.5, 2.6.1.57
   2-keto-4-methylthiobutyrate + L-glutamate(1-) => L-methionine + 2-Oxoglutarate  (cytosol)

36. L-erythro-4-Hydroxyglutamate:2-oxoglutarate aminotransferase, EC 2.6.1.23
   2-Oxoglutarate + erythro-4-hydroxy-L-glutamate(1-) => L-glutamate(1-) + 4-hydroxy-2-oxoglutarate(2-)  (cytosol)
   Genes: 100762297

37. 2-keto-4-methylthiobutyrate transamination
   2 H+ + 2-keto-4-methylthiobutyrate + L-glutamine => L-methionine + L-glutamate(1-)  (cytosol)

38. L-Proline,2-oxoglutarate:oxygen oxidoreductase (4-hydroxylating) (ER), EC 1.14.11, 1.14.11.2
   O2 + L-proline + 2-Oxoglutarate => CO2 + Succinate + trans-4-hydroxy-L-proline  (endoplasmic reticulum)
   Genes: (100757890) and (100689433) or (100760683) and (100689433) or (100766769) and (100689433)

39. Spermine acetyltransferase
   Acetyl-CoA + spermine(4+) => H+ + CoA + N(1)-acetylsperminium(3+)  (cytosol)
   Genes: (100757665) or (100689427)

40. N1-acetylspermine oxidase, EC 1.5.3.13, 1.5.3.17
   O2 + H2O + N(1)-acetylsperminium(3+) => Hydrogen peroxide + Spermidine + 3-acetamidopropanal  (cytosol)
   Genes: 100763379

41. Spermidine acetyltransferase
   Acetyl-CoA + Spermidine => H+ + CoA + N(1)-acetylspermidinium(2+)  (cytosol)
   Genes: (100757665) or (100689427)

42. N1-acetylspermidine oxidase, EC 1.5.3.13, 1.5.3.17
   O2 + H2O + N(1)-acetylspermidinium(2+) => Hydrogen peroxide + 1,4-butanediammonium + 3-acetamidopropanal  (cytosol)
   Genes: 100763379

43. Putrescine acetyltransferase, EC 2.3.1.57
   Acetyl-CoA + 1,4-butanediammonium => H+ + CoA + N-acetylputrescinium  (cytosol)
   Genes: (100689427) or (100757665)

44. N-acetylputrescine: oxygen oxireductase (deaminating), EC 1.4.3.4
   O2 + H2O + N-acetylputrescinium => Ammonium + Hydrogen peroxide + 4-acetamidobutanal  (cytosol)
   Genes: (100760815) or (100759648)

45. N4-Acetylaminobutanal:NAD+ oxidoreductase, EC 1.2.1.3
   NAD(1-) + H2O + 4-acetamidobutanal => 2 H+ + NADH(2-) + 4-acetamidobutanoate  (cytosol)
   Genes: (100761706) or (100768654) or (100757658) or (100768367) or (100756509) or (100758951) or (100772304)

46. Putrescine:oxygen oxidoreductase (deaminating), EC 1.4.3.10, 1.4.3.22, 1.4.3.6
   O2 + H2O + 1,4-butanediammonium => Ammonium + Hydrogen peroxide + 4-Aminobutanal  (cytosol)
   Genes: (100771382) or (100762926) or (100762635)

Genes: 100773901, 100774596, 100752066, 100760815, 100759648, 100765075, 100767312, 100689280, 100759109, 100762297, 100767919, 100751666, 100774834, 100761485, 100765916, 100761706, 100768654, 100757658, 100768367, 100756509, 100758951, 100772304, 100765516, 100764994, 100772225, 100758600, 100750856, 100757890, 100689433, 100760683, 100766769, 100689427, 100757665, 100771382, 100762926, 100762635, 100763379, 100762838, 100758127, 100760062, 100769961